Glycerophospholipid metabolism in Oscillibacter sp. CAG:241_62_21
Subsystem of 1897012.0 (lanl/friendlyNets), a genome-scale metabolic model of Oscillibacter sp. CAG:241_62_21. It holds 5 reactions and 2 genes.
The model file names no subsystems; reactions are grouped by the subsystem or pathway that their identifiers have in BiGG, VMH, KEGG or MetaCyc, so a group may be only a fragment of its pathway.

1. sn-Glycero-3-phosphocholine glycerophosphohydrolase (rxn00758_c0), EC 3.1.4.2, 3.1.4.46
   Glycerophosphocholine + H2O -> Choline + H+ + Glycerol-3-phosphate  (cytosol)
   Genes: OLA51948.1

2. sn-Glycerol-3-phosphate:NADP+ 2-oxidoreductase (rxn00612_c0), EC 1.1.1.94
   NADP + Glycerol-3-phosphate <-> Glycerone-phosphate + NADPH + H+  (cytosol)
   Genes: OLA51574.1

3. sn-Glycerol-3-phosphate:NAD+ 2-oxidoreductase (rxn00611_c0), EC 1.1.1.8, 1.1.1.94
   NAD + Glycerol-3-phosphate <-> NADH + H+ + Glycerone-phosphate  (cytosol)
   Genes: OLA51574.1

4. CTP:sn-glycerol-3-phosphate cytidylyltransferase (rxn00621_c0), EC 2.7.7.39
   CTP + Glycerol-3-phosphate -> PPi + CDPglycerol  (cytosol)

5. sn-Glycero-3-phosphoethanolamine glycerophosphohydrolase (rxn01073_c0), EC 3.1.4.2, 3.1.4.46
   Glycerophosphoethanolamine + H2O -> Aminoethanol + H+ + Glycerol-3-phosphate  (cytosol)
   Genes: OLA51948.1

Genes: OLA51574.1, OLA51948.1